Cardiolipin Biosynthesis CL(20:4(5Z,8Z,11Z,14Z)/18:1(11Z)/20:4(5Z,8Z,11Z,14Z)/22:5(4Z,7Z,10Z,13Z,16Z)) (SMP0079838, PW080854)

Organism: Bos taurus
Category: Metabolic

Summary
Cardiolipin (CL) is an important component of the inner mitochondrial membrane where it constitutes about 20% of the total lipid composition. It is essential for the optimal function of numerous enzymes that are involved in mitochondrial energy metabolism. (Wikipedia) Cardiolipin biosynthesis occurs mainly in the mitochondria, but there also exists an alternative synthesis route for CDP-diacylglycerol that takes place in the endoplasmic reticulum. This second route may supplement this pathway. All membrane-localized enzymes are coloured dark green in the image. First, dihydroxyacetone phosphate (or glycerone phosphate) from glycolysis is used by the cytosolic enzyme glycerol-3-phosphate dehydrogenase [NAD(+)] to synthesize sn-glycerol 3-phosphate. Second, the mitochondrial outer membrane enzyme glycerol-3-phosphate acyltransferase esterifies an acyl-group to the sn-1 position of sn-glycerol 3-phosphate to form 1-acyl-sn-glycerol 3-phosphate (lysophosphatidic acid or LPA). Third, the enzyme 1-acyl-sn-glycerol-3-phosphate acyltransferase converts LPA into phosphatidic acid (PA or 1,2-diacyl-sn-glycerol 3-phosphate) by esterifying an acyl-group to the sn-2 position of the glycerol backbone. PA is then transferred to the inner mitochondrial membrane to continue cardiolipin synthesis. Fourth, magnesium-dependent phosphatidate cytidylyltransferase catalyzes the conversion of PA into CDP-diacylglycerol. Fifth, CDP-diacylglycerol--glycerol-3-phosphate 3-phosphatidyltransferase synthesizes phosphatidylglycerophosphate (PGP). Sixth, phosphatidylglycerophosphatase and protein-tyrosine phosphatase dephosphorylates PGP to form phosphatidylglycerol (PG). Last, cardiolipin synthase catalyzes the synthesis of cardiolipin by transferring a phosphatidyl group from a second CDP-diacylglycerol to PG. It requires a divalent metal cation cofactor.

Proteins
Glycerol-3-phosphate dehydrogenase [NAD(+)], cytoplasmic (GPD1, Q5EA88); Phosphatidate cytidylyltransferase 2 (CDS2, A0JNC1); Dihydroxyacetone phosphate acyltransferase (GNPAT, A4IF87); CDP-diacylglycerol--glycerol-3-phosphate 3-phosphatidyltransferase, mitochondrial (PGS1, Q2KJ28); CRLS1 protein (CRLS1, A5PJS7); Protein tyrosine phosphatase, mitochondrial 1 (PTPMT1, Q2NKZ7); 1-acyl-sn-glycerol-3-phosphate acyltransferase delta (AGPAT4, Q5E9R2)

Metabolites
Arachidonyl-CoA; CDP-DG(20:4(5Z,8Z,11Z,14Z)/18:1(11Z)); CDP-DG(20:4(5Z,8Z,11Z,14Z)/22:5(4Z,7Z,10Z,13Z,16Z)); CL(20:4(5Z,8Z,11Z,14Z)/18:1(11Z)/20:4(5Z,8Z,11Z,14Z)/22:5(4Z,7Z,10Z,13Z,16Z)); Coenzyme A; Cytidine monophosphate; Cytidine triphosphate; Dihydroxyacetone phosphate; Glycerol 3-phosphate; Hydrogen Ion; LPA(20:4(5Z,8Z,11Z,14Z)/0:0); NAD; NADH; PA(20:4(5Z,8Z,11Z,14Z)/18:1(11Z)); PG(20:4(5Z,8Z,11Z,14Z)/18:1(11Z)); PGP(20:4(5Z,8Z,11Z,14Z)/18:1(11Z)); Phosphate; Pyrophosphate; Water; cis-Vaccenoyl-CoA

Reactions and transport
1. NADH + Dihydroxyacetone phosphate + Hydrogen Ion => NAD + Glycerol 3-phosphate; catalyst: Glycerol-3-phosphate dehydrogenase [NAD(+)], cytoplasmic (GPD1)
2. Arachidonyl-CoA + Glycerol 3-phosphate => Coenzyme A + LPA(20:4(5Z,8Z,11Z,14Z)/0:0); catalyst: Dihydroxyacetone phosphate acyltransferase (GNPAT)
3. LPA(20:4(5Z,8Z,11Z,14Z)/0:0) + cis-Vaccenoyl-CoA => Coenzyme A + PA(20:4(5Z,8Z,11Z,14Z)/18:1(11Z)); catalyst: 1-acyl-sn-glycerol-3-phosphate acyltransferase delta (AGPAT4)
4. Transport: PA(20:4(5Z,8Z,11Z,14Z)/18:1(11Z)) [Mitochondrial Outer Membrane] => PA(20:4(5Z,8Z,11Z,14Z)/18:1(11Z)) [Mitochondrial Inner Membrane]
5. Cytidine triphosphate + PA(20:4(5Z,8Z,11Z,14Z)/18:1(11Z)) => CDP-DG(20:4(5Z,8Z,11Z,14Z)/18:1(11Z)) + Pyrophosphate; catalyst: Phosphatidate cytidylyltransferase 2 (CDS2); EC 2.7.7.41
6. CDP-DG(20:4(5Z,8Z,11Z,14Z)/18:1(11Z)) + Glycerol 3-phosphate => Cytidine monophosphate + PGP(20:4(5Z,8Z,11Z,14Z)/18:1(11Z)); catalyst: CDP-diacylglycerol--glycerol-3-phosphate 3-phosphatidyltransferase, mitochondrial (PGS1); EC 2.7.8.5
7. Water + PGP(20:4(5Z,8Z,11Z,14Z)/18:1(11Z)) => Phosphate + PG(20:4(5Z,8Z,11Z,14Z)/18:1(11Z)); catalyst: Protein tyrosine phosphatase, mitochondrial 1 (PTPMT1)
8. CDP-DG(20:4(5Z,8Z,11Z,14Z)/22:5(4Z,7Z,10Z,13Z,16Z)) + PG(20:4(5Z,8Z,11Z,14Z)/18:1(11Z)) => Cytidine monophosphate + CL(20:4(5Z,8Z,11Z,14Z)/18:1(11Z)/20:4(5Z,8Z,11Z,14Z)/22:5(4Z,7Z,10Z,13Z,16Z)); catalyst: CRLS1 protein (CRLS1)

Linked pathways
Glycolysis via Dihydroxyacetone phosphate